# Cardiolipin Biosynthesis CL(18:1(11Z)/22:6(4Z,7Z,10Z,13Z,16Z,19Z)/22:6(4Z,7Z,10Z,13Z,16Z,19Z)/16:0) (SMP0028881, PW029758)

Organism: Homo sapiens
Category: Metabolic

## Description
Cardiolipin (CL) is an important component of the inner mitochondrial membrane where it constitutes about 20% of the total lipid composition. It is essential for the optimal function of numerous enzymes that are involved in mitochondrial energy metabolism. (Wikipedia) Cardiolipin biosynthesis occurs mainly in the mitochondria, but there also exists an alternative synthesis route for CDP-diacylglycerol that takes place in the endoplasmic reticulum. This second route may supplement this pathway. All membrane-localized enzymes are coloured dark green in the image. First, dihydroxyacetone phosphate (or glycerone phosphate) from glycolysis is used by the cytosolic enzyme glycerol-3-phosphate dehydrogenase [NAD(+)] to synthesize sn-glycerol 3-phosphate. Second, the mitochondrial outer membrane enzyme glycerol-3-phosphate acyltransferase esterifies an acyl-group to the sn-1 position of sn-glycerol 3-phosphate to form 1-acyl-sn-glycerol 3-phosphate (lysophosphatidic acid or LPA). Third, the enzyme 1-acyl-sn-glycerol-3-phosphate acyltransferase converts LPA into phosphatidic acid (PA or 1,2-diacyl-sn-glycerol 3-phosphate) by esterifying an acyl-group to the sn-2 position of the glycerol backbone. PA is then transferred to the inner mitochondrial membrane to continue cardiolipin synthesis. Fourth, magnesium-dependent phosphatidate cytidylyltransferase catalyzes the conversion of PA into CDP-diacylglycerol. Fifth, CDP-diacylglycerol--glycerol-3-phosphate 3-phosphatidyltransferase synthesizes phosphatidylglycerophosphate (PGP). Sixth, phosphatidylglycerophosphatase and protein-tyrosine phosphatase dephosphorylates PGP to form phosphatidylglycerol (PG). Last, cardiolipin synthase catalyzes the synthesis of cardiolipin by transferring a phosphatidyl group from a second CDP-diacylglycerol to PG. It requires a divalent metal cation cofactor.

## Proteins
Phosphatidate cytidylyltransferase 2 (CDS2, O95674); Cardiolipin synthase (CRLS1, Q9UJA2); CDP-diacylglycerol--glycerol-3-phosphate 3-phosphatidyltransferase, mitochondrial (PGS1, Q32NB8); Glycerol-3-phosphate acyltransferase 1, mitochondrial (GPAM, Q9HCL2); Glycerol-3-phosphate dehydrogenase [NAD(+)], cytoplasmic (GPD1, P21695); Phosphatidylglycerophosphatase and protein-tyrosine phosphatase 1 (PTPMT1, Q8WUK0); 1-acyl-sn-glycerol-3-phosphate acyltransferase epsilon (AGPAT5, Q9NUQ2)

## Metabolites
CDP-DG(18:1(11Z)/22:6(4Z,7Z,10Z,13Z,16Z,19Z)); CDP-DG(22:6(4Z,7Z,10Z,13Z,16Z,19Z)/16:0); CL(18:1(11Z)/22:6(4Z,7Z,10Z,13Z,16Z,19Z)/22:6(4Z,7Z,10Z,13Z,16Z,19Z)/16:0); Coenzyme A; Cytidine monophosphate; Cytidine triphosphate; Dihydroxyacetone phosphate; Docosahexaenoyl-CoA; Glycerol 3-phosphate; Hydrogen Ion; LPA(18:1(11Z)/0:0); NAD; NADH; PA(18:1(11Z)/22:6(4Z,7Z,10Z,13Z,16Z,19Z)); PG(18:1(11Z)/22:6(4Z,7Z,10Z,13Z,16Z,19Z)); PGP(18:1(11Z)/22:6(4Z,7Z,10Z,13Z,16Z,19Z)); Phosphate; Pyrophosphate; Water; cis-Vaccenoyl-CoA

## Reactions
1. NADH + Dihydroxyacetone phosphate + Hydrogen Ion => NAD + Glycerol 3-phosphate; catalyst: Glycerol-3-phosphate dehydrogenase [NAD(+)], cytoplasmic (GPD1)
2. Glycerol 3-phosphate + cis-Vaccenoyl-CoA => Coenzyme A + LPA(18:1(11Z)/0:0); catalyst: Glycerol-3-phosphate acyltransferase 1, mitochondrial (GPAM)
3. Docosahexaenoyl-CoA + LPA(18:1(11Z)/0:0) => Coenzyme A + PA(18:1(11Z)/22:6(4Z,7Z,10Z,13Z,16Z,19Z)); catalyst: 1-acyl-sn-glycerol-3-phosphate acyltransferase epsilon (AGPAT5)
4. Cytidine triphosphate + PA(18:1(11Z)/22:6(4Z,7Z,10Z,13Z,16Z,19Z)) => CDP-DG(18:1(11Z)/22:6(4Z,7Z,10Z,13Z,16Z,19Z)) + Pyrophosphate; catalyst: Phosphatidate cytidylyltransferase 2 (CDS2); EC 2.7.7.41
5. CDP-DG(18:1(11Z)/22:6(4Z,7Z,10Z,13Z,16Z,19Z)) + Glycerol 3-phosphate => Cytidine monophosphate + PGP(18:1(11Z)/22:6(4Z,7Z,10Z,13Z,16Z,19Z)); catalyst: CDP-diacylglycerol--glycerol-3-phosphate 3-phosphatidyltransferase, mitochondrial (PGS1); EC 2.7.8.5
6. Water + PGP(18:1(11Z)/22:6(4Z,7Z,10Z,13Z,16Z,19Z)) => Phosphate + PG(18:1(11Z)/22:6(4Z,7Z,10Z,13Z,16Z,19Z)); catalyst: Phosphatidylglycerophosphatase and protein-tyrosine phosphatase 1 (PTPMT1)
7. CDP-DG(22:6(4Z,7Z,10Z,13Z,16Z,19Z)/16:0) + PG(18:1(11Z)/22:6(4Z,7Z,10Z,13Z,16Z,19Z)) => Cytidine monophosphate + CL(18:1(11Z)/22:6(4Z,7Z,10Z,13Z,16Z,19Z)/22:6(4Z,7Z,10Z,13Z,16Z,19Z)/16:0); catalyst: Cardiolipin synthase (CRLS1)

## Linked pathways
Glycolysis via Dihydroxyacetone phosphate

## References
PMID 16678169, PMID 21173190, PMID 22409430, PMID 18238778, PMID 16460752, PMID 24549054, PMID 7772607, PMID 14702039, PMID 17974005